A KEGG organism pathway
Organism: Bifidobacterium longum NCC2705 (Prokaryotes > Bacteria > Actinomycetota > Bifidobacterium)
Projected from a reference pathway through KEGG orthologs, so not all of it need apply to this organism.

Reactions
  Digalactosylceramide => Galactosylceramide. Digalactosylceramide + H2O <=> Galactosylceramide + D-Galactose (R04019, EC 3.2.1.22). Catalysed by alpha-galactosidase: aga (BL1518).
  Lactosylceramide => Glucosylceramide. Lactosylceramide + H2O <=> Glucosylceramide + D-Galactose (R03355, EC 3.2.1.23). Catalysed by beta-galactosidase: lacZ (BL0978).
  alpha-D-Galactosyl-(1->4)-beta-D-galactosyl-(1->4)-beta-D-glucosyl-(1<->1)-ceramide => Lactosylceramide. alpha-D-Galactosyl-(1->4)-beta-D-galactosyl-(1->4)-beta-D-glucosyl-(1<->1)-ceramide + H2O <=> D-Galactose + Lactosylceramide (R03618, EC 3.2.1.22). Catalysed by alpha-galactosidase: aga.

This pathway is Sphingolipid metabolism - Bifidobacterium longum NCC2705.
KEGG pathway blo00600
Class: Metabolism > Lipid metabolism
